Path2Models BMID000000140896: Cyanoamino acid metabolism
Organism: Streptococcus pneumoniae serotype A19 (strain TCH8431)
5 reactions and 8 genes.
The model assigns no subsystems; reactions are grouped by the KEGG pathway of their KEGG reaction, so a group may be only a fragment of its pathway. Arrows are two-way because the pipeline did not curate directions.

reaction | equation | compartment | EC | gene rule | PMID
5,10-Methylenetetrahydrofolate:glycine hydroxymethyltransferase | (6R)-5,10-methylenetetrahydrofolate + H2O + glycine <=> L-serine + (6S)-5,6,7,8-tetrahydrofolate | intracellular | 2.1.2.1 | HMPREF0837_11454 or MetaCyc_GH2H_1488_MONOMER | -
RXN-5341.c | H2O + linamarin <=> beta-D-glucose + 2-hydroxy-2-methylpropanenitrile | intracellular | 3.2.1.21 | MetaCyc_GH2H_17_MONOMER or MetaCyc_GH2H_611_MONOMER | -
RXN-9674.c | beta-D-glucose + (2R)-2-hydroxy-2-methylbutanenitrile <=> lotaustralin + H2O | intracellular | 3.2.1.21 | MetaCyc_GH2H_17_MONOMER or MetaCyc_GH2H_611_MONOMER | -
L-aspartate:ammonia ligase (AMP-forming) | H(+) + diphosphate(3-) + AMP + L-asparagine zwitterion <=> NH4(+) + ATP + L-aspartate(1-) | intracellular | 6.3.1.1, 6.3.5.4 | HMPREF0837_12239 or HMPREF0837_12266 or MetaCyc_GH2H_2305_MONOMER | -
L-Asparagine amidohydrolase | NH4(+) + L-aspartate(1-) <=> L-asparagine zwitterion + H2O | intracellular | 3.5.1.1, 3.5.1.38, 3.5.5.4 | HMPREF0837_12266 or HMPREF0837_12239 or MetaCyc_GH2H_2332_MONOMER | -

Genes: HMPREF0837_12239, HMPREF0837_12266, MetaCyc_GH2H_2305_MONOMER, MetaCyc_GH2H_2332_MONOMER, HMPREF0837_11454, MetaCyc_GH2H_1488_MONOMER, MetaCyc_GH2H_17_MONOMER, MetaCyc_GH2H_611_MONOMER